KBase model GCF_000146185.1: Transport, Inner Membrane
Organism: Lachnospira eligens ATCC 27750
27 reactions and 24 genes.
The model file names no subsystems; reactions are grouped by the subsystem or pathway that their identifiers have in BiGG, VMH, KEGG or MetaCyc, so a group may be only a fragment of its pathway.

- H2O [cytosol] + ATP [cytosol] + Cbl [extracellular space] -> ADP [cytosol] + Phosphate [cytosol] + H+ [cytosol] + Cbl [cytosol]. Cob(1)alamin transport via ABC system (EC 3.6.3.33), encoded by EUBELI_RS07250 and EUBELI_RS11240 and EUBELI_RS11250 and EUBELI_RS11245.
- Phosphoenolpyruvate [cytosol] + GLUM [extracellular space] <-> Pyruvate [cytosol] + D-Glucosamine phosphate [cytosol]. D-glucosamine transport via PEP:Pyr PTS, encoded by ptsP [EUBELI_RS12735] and ptsP [EUBELI_RS06170].
- Phosphoenolpyruvate [cytosol] + D-Fructose [extracellular space] <-> Pyruvate [cytosol] + D-fructose-1-phosphate [cytosol]. D-fructose transport via PEP:Pyr PTS, encoded by ptsP [EUBELI_RS12735] and EUBELI_RS12745 and ptsP [EUBELI_RS06170].
- Phosphoenolpyruvate [cytosol] + D-Mannitol [extracellular space] <-> Pyruvate [cytosol] + D-mannitol-1-phosphate [cytosol]. mannitol transport via PEP:Pyr PTS, encoded by ptsP [EUBELI_RS12735] and ptsP [EUBELI_RS06170].
- Phosphoenolpyruvate [cytosol] + Maltose [extracellular space] <-> Pyruvate [cytosol] + maltose-6-phosphate [cytosol]. maltose transport via PEP:Pyr PTS, encoded by ptsP [EUBELI_RS12735] and ptsP [EUBELI_RS06170].
- Phosphoenolpyruvate [cytosol] + Sucrose [extracellular space] <-> Pyruvate [cytosol] + 6-Phosphosucrose [cytosol]. sucrose transport via PEP:Pyr PTS, encoded by ptsP [EUBELI_RS12735] and ptsP [EUBELI_RS06170].
- Phosphoenolpyruvate [cytosol] + Dulcose [extracellular space] <-> Pyruvate [cytosol] + Galactitol 1-phosphate [cytosol]. Galactitol transport via PEP:Pyr PTS, encoded by ptsP [EUBELI_RS12735] and ptsP [EUBELI_RS06170].
- Phosphoenolpyruvate [cytosol] + N-Acetyl-D-glucosamine [extracellular space] <-> Pyruvate [cytosol] + N-Acetyl-D-glucosamine 6-phosphate [cytosol]. N-Acetyl-D-glucosamine transport via PEP:Pyr PTS, encoded by ptsP [EUBELI_RS06170] and EUBELI_RS10740 and ptsP [EUBELI_RS12735].
- Phosphoenolpyruvate [cytosol] + Ursin [extracellular space] <-> Pyruvate [cytosol] + Arbutin-6P [cytosol]. arbutin transport via PEP:Pyr PTS, encoded by ptsP [EUBELI_RS12735] and ptsP [EUBELI_RS06170].
- Phosphoenolpyruvate [cytosol] + Sorbitol [extracellular space] <-> Pyruvate [cytosol] + Sorbitol 6-phosphate [cytosol]. D-sorbitol transport via PEP:Pyr PTS, encoded by ptsP [EUBELI_RS12735] and ptsP [EUBELI_RS06170].
- Phosphoenolpyruvate [cytosol] + D-Mannose [extracellular space] <-> Pyruvate [cytosol] + D-mannose-6-phosphate [cytosol]. D-mannose transport via PEP:Pyr PTS, encoded by ptsP [EUBELI_RS12735] and ptsP [EUBELI_RS06170].
- D-Glucose [extracellular space] + Phosphoenolpyruvate [cytosol] <-> Pyruvate [cytosol] + D-glucose-6-phosphate [cytosol]. D-glucose transport via PEP:Pyr PTS, encoded by EUBELI_RS10745 or (ptsP [EUBELI_RS12735] and EUBELI_RS10745 and ptsP [EUBELI_RS06170]).
- Phosphoenolpyruvate [cytosol] + TRHL [extracellular space] <-> Pyruvate [cytosol] + Trehalose 6-phosphate [cytosol]. trehalose transport via PEP:Pyr PTS, encoded by ptsP [EUBELI_RS12735] and ptsP [EUBELI_RS06170].
- L-Glutamate [extracellular space] + Na+ [extracellular space] <-> L-Glutamate [cytosol] + Na+ [cytosol]. Na+/glutamate symport, encoded by EUBELI_RS08395 and gltS [EUBELI_RS12065].
- L-Arginine [extracellular space] + Ornithine [cytosol] <-> L-Arginine [cytosol] + Ornithine [extracellular space]. arginine/ornithine antiporter, encoded by EUBELI_RS12530.
- H2O [cytosol] + ATP [cytosol] + Taurine [extracellular space] -> ADP [cytosol] + Phosphate [cytosol] + H+ [cytosol] + Taurine [cytosol]. ATP phosphohydrolase (taurine-importing) (EC 3.6.3.36, 3.A.1.17.-), encoded by EUBELI_RS06815.
- H2O [cytosol] + ATP [cytosol] + Spermidine [extracellular space] -> ADP [cytosol] + Phosphate [cytosol] + H+ [cytosol] + Spermidine [cytosol]. spermidine transport via ABC system (EC 3.6.3.31), encoded by EUBELI_RS12940 and EUBELI_RS12945 and potA [EUBELI_RS12955] and EUBELI_RS12950.
- H+ [extracellular space] + Xylose [extracellular space] <-> H+ [cytosol] + Xylose [cytosol]. D-xylose transport in via proton symport, encoded by EUBELI_RS08880.
- H2O [cytosol] + ATP [cytosol] + Putrescine [extracellular space] -> ADP [cytosol] + Phosphate [cytosol] + H+ [cytosol] + Putrescine [cytosol]. putrescine transport via ABC system (EC 3.6.3.31), encoded by EUBELI_RS12940 and EUBELI_RS12945 and potA [EUBELI_RS12955] and EUBELI_RS12950.
- H2O [cytosol] + ATP [cytosol] + L-Arabinose [extracellular space] -> ADP [cytosol] + Phosphate [cytosol] + H+ [cytosol] + L-Arabinose [cytosol]. L-arabinose transport via ABC system, encoded by EUBELI_RS08725.
- H2O [cytosol] + ATP [cytosol] + Amylotriose [extracellular space] -> ADP [cytosol] + Phosphate [cytosol] + H+ [cytosol] + Amylotriose [cytosol]. ATP phosphohydrolase (disaccharide-importing) (EC 3.6.3.18), encoded by EUBELI_RS08215 and EUBELI_RS08220 and EUBELI_RS08210.
- H2O [cytosol] + ATP [cytosol] + Maltose [extracellular space] -> ADP [cytosol] + Phosphate [cytosol] + H+ [cytosol] + Maltose [cytosol]. Maltose-ABC transport (EC 3.6.3.18, 3.6.3.19, 3.A.1.1.-), encoded by EUBELI_RS08725 or (EUBELI_RS08215 and EUBELI_RS08220 and EUBELI_RS08210).
- Formate [extracellular space] + H+ [extracellular space] <-> Formate [cytosol] + H+ [cytosol]. formate transport in via proton symport, encoded by EUBELI_RS07160.
- H2O [cytosol] + ATP [cytosol] + Maltohexaose [extracellular space] -> ADP [cytosol] + Phosphate [cytosol] + H+ [cytosol] + Maltohexaose [cytosol]. maltohexaose transport via ABC system, encoded by EUBELI_RS08215 or EUBELI_RS08210 or EUBELI_RS08220.
- H2O [cytosol] + ATP [cytosol] + L-Glutamine [extracellular space] -> ADP [cytosol] + Phosphate [cytosol] + L-Glutamine [cytosol] + H+ [cytosol]. ATP phosphohydrolase (polar-amino-acid-importing) (EC 3.6.3.21, 7.4.2.1), encoded by EUBELI_RS08165 and EUBELI_RS08170.
- H2O [cytosol] + ATP [cytosol] + D-Glucose [extracellular space] -> ADP [cytosol] + Phosphate [cytosol] + D-Glucose [cytosol] + H+ [cytosol]. D-Glucose-ABC transport (EC 7.5.2.-), encoded by EUBELI_RS08725.
- Mn2+ [extracellular space] + H+ [extracellular space] -> Mn2+ [cytosol] + H+ [cytosol]. manganese transport in via proton symport (EC 2.A.55.-.-), no gene assigned.

Genes: EUBELI_RS07250, EUBELI_RS11240, EUBELI_RS11250, EUBELI_RS11245, ptsP, EUBELI_RS12745, EUBELI_RS08395, gltS, EUBELI_RS12530, EUBELI_RS06815, EUBELI_RS12940, EUBELI_RS12945, potA, EUBELI_RS12950, EUBELI_RS08880, EUBELI_RS10740, EUBELI_RS08725, EUBELI_RS08215, EUBELI_RS08220, EUBELI_RS08210, EUBELI_RS07160, EUBELI_RS10745, EUBELI_RS08165, EUBELI_RS08170